# Flagellar assembly - Salmonella enterica subsp. enterica serovar Pullorum
KEGG pathway seep02040
Organism: Salmonella enterica subsp. enterica serovar Pullorum (Prokaryotes > Bacteria > Enterobacteria > Salmonella)
Genes are placed on KEGG's reference pathway by orthology. The organism may not use every step.
Class: Cellular Processes > Cell motility

Genes:
fliE (I137_08425): flagellar hook-basal body protein FliE [K02408]
fliF (I137_08430): flagellar MS-ring protein [K02409]
fliG (I137_08435): flagellar motor switch protein FliG [K02410]
fliH (I137_08440): flagellar assembly protein H [K02411]
fliI (I137_08445): ATP synthase [K02412; EC 7.4.2.8]
fliJ (I137_08450): flagellar biosynthesis chaperone [K02413]
I137_08455: flagellar hook-length control protein [K02414]
fliM (I137_08465): flagellar motor switch protein FliM [K02416]
I137_08475: flagellar biosynthesis protein FliO [K02418]
fliP (I137_08480): flagellar biosynthesis protein FliP [K02419]
fliQ (I137_08485): flagellar biosynthesis protein FliQ [K02420]
fliR (I137_08490): flagellar biosynthesis protein FliR [K02421]
I137_08160: flagellar protein flhE [K03516]
flgA (I137_04460): flagellar basal body P-ring biosynthesis protein FlgA [K02386]
I137_04465: flagellar biosynthesis protein FlgB [K02387]
flgC (I137_04470): flagellar basal body rod protein FlgC [K02388]
flgD (I137_04475): flagellar basal body rod modification protein [K02389]
flgE (I137_04480): flagellar hook protein FlgE [K02390]
flgF (I137_04485): flagellar basal body rod protein FlgF [K02391]
flgG (I137_04490): flagellar basal body rod protein FlgG [K02392]
flgH (I137_04495): flagellar basal body L-ring protein [K02393]
flgI (I137_04500): flagellar basal body P-ring protein [K02394]
flgJ (I137_04505): flagellar rod assembly protein FlgJ [K02395]
flgL (I137_04515): flagellar hook-associated protein FlgL [K02397]
I137_08375: flagellin [K02406]
fliD (I137_08385): flagellar capping protein [K02407]
fliS (I137_08390): flagellar biosynthesis protein FliS [K02422]
I137_08395: flagellar biosynthesis protein FliT [K02423]
I137_08210: flagellar motor protein MotA [K02556]
I137_04455: anti-sigma28 factor FlgM [K02398]
I137_04450: flagella synthesis chaperone protein FlgN [K02399]
I137_08355: cystine transporter subunit [K02424]
I137_08360: flagellar biosynthesis protein FliZ [K02425]
I137_15380: RNA polymerase sigma factor RpoD [K03086]
I137_08220: transcriptional activator FlhD [K02403]
I137_08215: AraC family transcriptional regulator [K02402]
I137_15880: RNA polymerase factor sigma-54 [K03092]
fliA (I137_08365): flagellar biosynthesis sigma factor [K02405]
